P1_B6 (Mvgnu/glyclact): Transport, Outer Membrane
Organism: an organism or community that the file does not name
72 reactions and 33 genes.
The model file names no subsystems; reactions are grouped by the subsystem or pathway that their identifiers have in BiGG, VMH, KEGG or MetaCyc, so a group may be only a fragment of its pathway.

1. 1,4-alpha-D-glucan transport via diffusion (extracellular to periplasm) irreversible (14GLUCANtexi), EC 2.4.1.161
   1,4-alpha-D-glucan [extracellular space] → 1,4-alpha-D-glucan [periplasm]
   Genes: ODOCAPHA_04421

2. 2 5 diketo D gluconate transport via diffusion  extracellular to periplasm (25DKGLCNtex)
   2,5-diketo-D-gluconate [extracellular space] ⇌ 2,5-diketo-D-gluconate [periplasm]

3. Ketogluconate transport via diffusion  extracellular to periplasm (2DHGLCNtex)
   2-Dehydro-D-gluconate [extracellular space] ⇌ 2-Dehydro-D-gluconate [periplasm]

4. 2-oxobutanoate transport via diffusion (extracellular to periplasm) (2OBUTtex)
   2-Oxobutanoate [extracellular space] ⇌ 2-Oxobutanoate [periplasm]
   Genes: ODOCAPHA_01611 or ODOCAPHA_04552

5. 3-methylbutanoic acid transport via diffusion (extracellular to periplasm) (3MBtex)
   3-Methylbutanoic acid [extracellular space] ⇌ 3-Methylbutanoic acid [periplasm]
   Genes: ODOCAPHA_01611 or ODOCAPHA_04552

6. Protocatechuate outher membrane transport (3_4DHBZt2)
   3,4-Dihydroxybenzoate [extracellular space] ⇌ 3,4-Dihydroxybenzoate [periplasm]

7. 4-hydroxybenzaldehyde transport via diffusion (extracellular to periplasm) (4HBALDtex)
   4-Hydroxybenzaldehyde [extracellular space] ⇌ 4-Hydroxybenzaldehyde [periplasm]
   Genes: ODOCAPHA_01611 or ODOCAPHA_04552

8. 4-Hydroxybenzoate transport (extracellular) (4HBZtex)
   4-Hydroxybenzoate [extracellular space] ⇌ 4-Hydroxybenzoate [periplasm]
   Genes: ODOCAPHA_01611 or ODOCAPHA_04552

9. N-acetylneuraminate transport via diffusion (extracellular to periplasm) (ACNAMtex)
   N-Acetylneuraminate [extracellular space] ⇌ N-Acetylneuraminate [periplasm]
   Genes: ODOCAPHA_00332 or ODOCAPHA_02184 or ODOCAPHA_02448 or ODOCAPHA_02710

10. Adenosine transport via diffusion (extracellular to periplasm) (ADNtex)
   Adenosine [extracellular space] ⇌ Adenosine [periplasm]
   Genes: ODOCAPHA_00393 or ODOCAPHA_01158

11. Copper  Ag  transport via diffusion  extracellular to periplasm (AGtex)
   Silver [extracellular space] ⇌ Silver [periplasm]

12. Ai2 transport, outer membrane (AI2tex)
   (2R,4S)-2-methyl-2,3,3,4-tetrahydroxytetrahydrofuran [extracellular space] ⇌ (2R,4S)-2-methyl-2,3,3,4-tetrahydroxytetrahydrofuran [periplasm]
   Genes: ODOCAPHA_00332 or ODOCAPHA_00999 or ODOCAPHA_02448 or ODOCAPHA_02806

13. Ampicilin transport  extracellular (APCtex)
   Ampicillin [extracellular space] ⇌ Ampicillin [periplasm]

14. Arsenate transporter (extracellular to periplasm) (ASO4tex)
   Arsenate [extracellular space] ⇌ Arsenate [periplasm]
   Genes: ODOCAPHA_01611 or ODOCAPHA_04552

15. Butanol transport via diffusion (extracellular to periplasm) (BTOHtex)
   Butanol [extracellular space] ⇌ Butanol [periplasm]
   Genes: ODOCAPHA_01611 or ODOCAPHA_04552

16. Benzyl alcohol transport via diffusion (extraorganism to periplasm) (BZALCtex)
   Benzyl alcohol [periplasm] ⇌ Benzyl alcohol [extracellular space]
   Genes: ODOCAPHA_01611 or ODOCAPHA_04552

17. Benzaldehyde transport via diffusion (Extra-organism to periplasm) (BZALtex)
   Benzaldehyde [periplasm] ⇌ Benzaldehyde [extracellular space]
   Genes: ODOCAPHA_01611 or ODOCAPHA_04552

18. Benzoate transport via diffusion (extracellular to periplasm) (BZtex)
   Benzoate [extracellular space] ⇌ Benzoate [periplasm]
   Genes: ODOCAPHA_01611 or ODOCAPHA_04552

19. Cinnamic acid transport  diffusion  extra organism (CINNMtex)
   Trans-Cinnamate [extracellular space] ⇌ Trans-Cinnamate [periplasm]

20. Chloramphenicol transport via TolC system (CMtpp)
   Chloramphenicol [periplasm] + H+ [periplasm] → Chloramphenicol [extracellular space] + H+ [cytosol]
   Genes: (ODOCAPHA_01221 and ODOCAPHA_01222 and ODOCAPHA_02976) or (ODOCAPHA_01222 and ODOCAPHA_02976 and ODOCAPHA_03805) or (ODOCAPHA_02292 and ODOCAPHA_02294 and ODOCAPHA_02359) or (ODOCAPHA_03148 and ODOCAPHA_03149 and ODOCAPHA_03150)

21. Cromate transport via diffusion (extracellular to periplasm) (CRO4tex)
   Chromate [extracellular space] ⇌ Chromate [periplasm]
   Genes: ODOCAPHA_01611 or ODOCAPHA_04552

22. Cupper transport via ton system  extracellular (CU2tonex)
   Copper [extracellular space] + H+ [periplasm] → Copper [periplasm] + H+ [cytosol]
   Genes: ODOCAPHA_00089 and ODOCAPHA_00090

23. Deoxyadenosine transport via diffusion (extracellular to periplasm) (DADNtex)
   Deoxyadenosine [extracellular space] ⇌ Deoxyadenosine [periplasm]
   Genes: ODOCAPHA_00393 or ODOCAPHA_01158

24. Deoxycytidine transport via diffusion (extracellular to periplasm) (DCYTtex)
   Deoxycytidine [extracellular space] ⇌ Deoxycytidine [periplasm]
   Genes: ODOCAPHA_00393 or ODOCAPHA_01158

25. Fatty acid (dodecanoate) transport via facilitated irreversible diffusion (extracellular to periplasm) (DDCAtexi)
   Dodecanoate (n-C12:0) [extracellular space] → Dodecanoate (n-C12:0) [periplasm]
   Genes: ODOCAPHA_02561

26. Doxorubicin transport via TolC system (DOXRBCNtpp)
   Doxorubicin [periplasm] + H+ [periplasm] → Doxorubicin [extracellular space] + H+ [cytosol]
   Genes: (ODOCAPHA_01221 and ODOCAPHA_01222 and ODOCAPHA_02976) or (ODOCAPHA_01222 and ODOCAPHA_02976 and ODOCAPHA_03805)

27. Deoxyuridine transport via diffusion (extracellular to periplasm) (DURItex)
   Deoxyuridine [extracellular space] ⇌ Deoxyuridine [periplasm]
   Genes: ODOCAPHA_00393 or ODOCAPHA_01158

28. FAD transport, outer membrane (FADtex)
   Flavin adenine dinucleotide oxidized [periplasm] ⇌ Flavin adenine dinucleotide oxidized [extracellular space]
   Genes: ODOCAPHA_00332 or ODOCAPHA_00999 or ODOCAPHA_02448 or ODOCAPHA_02806

29. Ferric-dicitrate transport via ton system (extracellular) (FE3DCITtonex)
   Fe(III)dicitrate [extracellular space] + H+ [periplasm] → Fe(III)dicitrate [periplasm] + H+ [cytosol]
   Genes: (ODOCAPHA_00089 and ODOCAPHA_00090) or (ODOCAPHA_00089 and ODOCAPHA_00090 and ODOCAPHA_02738) or (ODOCAPHA_02902 and ODOCAPHA_02954 and ODOCAPHA_02955)

30. Ferric 2,3-dihydroxybenzoylserine transport via ton system (extracellular) (FE3DHBZStonex)
   Ferric 2,3-dihydroxybenzoylserine [extracellular space] + H+ [periplasm] → Ferric 2,3-dihydroxybenzoylserine [periplasm] + H+ [cytosol]
   Genes: (ODOCAPHA_00089 and ODOCAPHA_00090) or (ODOCAPHA_00089 and ODOCAPHA_02954) or (ODOCAPHA_00089 and ODOCAPHA_02382 and ODOCAPHA_02954) or (ODOCAPHA_02902 and ODOCAPHA_02954 and ODOCAPHA_02955) or (ODOCAPHA_00179 and ODOCAPHA_02902 and ODOCAPHA_02954 and ODOCAPHA_02955) or (ODOCAPHA_02382 and ODOCAPHA_02902 and ODOCAPHA_02954 and ODOCAPHA_02955)

31. Fe-enterobactin transport via ton system (extracellular) (FEENTERtonex)
   Fe-enterobactin [extracellular space] + H+ [periplasm] → Fe-enterobactin [periplasm] + H+ [cytosol]
   Genes: (ODOCAPHA_00089 and ODOCAPHA_00090) or (ODOCAPHA_00089 and ODOCAPHA_01343 and ODOCAPHA_02954) or (ODOCAPHA_01343 and ODOCAPHA_02902 and ODOCAPHA_02954 and ODOCAPHA_02955)

32. Ferroxamine transport via ton system (extracellular) (FEOXAMtonex)
   Generic ferrioxamine-Fe-III [extracellular space] + H+ [periplasm] → Generic ferrioxamine-Fe-III [periplasm] + H+ [cytosol]
   Genes: (ODOCAPHA_00089 and ODOCAPHA_00090) or (ODOCAPHA_00089 and ODOCAPHA_02954) or (ODOCAPHA_02902 and ODOCAPHA_02954 and ODOCAPHA_02955) or (ODOCAPHA_02902 and ODOCAPHA_02954 and ODOCAPHA_02955 and ODOCAPHA_03408)

33. FMN transport, outer membrane (FMNtex)
   FMN C17H19N4O9P [periplasm] ⇌ FMN C17H19N4O9P [extracellular space]
   Genes: ODOCAPHA_00332 or ODOCAPHA_00999 or ODOCAPHA_02448 or ODOCAPHA_02806

34. Fusidic acid transport via TolC system (FUSAtpp)
   Fusidic acid [periplasm] + H+ [periplasm] → Fusidic acid [extracellular space] + H+ [cytosol]
   Genes: (ODOCAPHA_01221 and ODOCAPHA_01222 and ODOCAPHA_02976) or (ODOCAPHA_01222 and ODOCAPHA_02976 and ODOCAPHA_03805)

35. L Glycinylglycine transport via diffusion  extracellular to periplasm (GLYGLYtex)
   Glycylglycine [extracellular space] ⇌ Glycylglycine [periplasm]

36. Guanine transport via diffusion (extracellular to periplasm) (GUAtex)
   Guanine [extracellular space] ⇌ Guanine [periplasm]
   Genes: ODOCAPHA_00393 or ODOCAPHA_01158 or ODOCAPHA_01611 or ODOCAPHA_04552

37. Hexadecanoate transport via facilitated irreversible diffusion (extracellular to periplasm) (HDCAtexi)
   Hexadecanoate (n-C16:0) [extracellular space] → Hexadecanoate (n-C16:0) [periplasm]
   Genes: ODOCAPHA_02561

38. Hexadecenoate transport via facilitated irreversible diffusion (extracellular to periplasm) (HDCEAtexi)
   Hexadecenoate (n-C16:1) [extracellular space] → Hexadecenoate (n-C16:1) [periplasm]
   Genes: ODOCAPHA_02561

39. 4-hydroxyphenylacetate transport via diffusion (extracellular to periplasm) (HPAtex)
   4-Hydroxyphenylacetate [extracellular space] ⇌ 4-Hydroxyphenylacetate [periplasm]
   Genes: ODOCAPHA_00332 or ODOCAPHA_00999 or ODOCAPHA_02448 or ODOCAPHA_02806

40. Isobutyrate transport via diffusion (extracellular to periplasm) (IBTtex)
   Isobutyrate [extracellular space] ⇌ Isobutyrate [periplasm]
   Genes: ODOCAPHA_01611 or ODOCAPHA_04552

41. Inosine transport via diffusion (extracellular to periplasm) (INStex)
   Inosine [extracellular space] ⇌ Inosine [periplasm]
   Genes: ODOCAPHA_00393 or ODOCAPHA_01158

42. L-cysteate transport via ABC system  (extracellular to periplasm) (LCYSTtex)
   L-Cysteate [extracellular space] ⇌ L-Cysteate [periplasm]
   Genes: ODOCAPHA_01611 or ODOCAPHA_04552

43. Leucylleucine transport via diffusion  extracellular to periplasm (LEULEUtex)
   Leucylleucine [extracellular space] ⇌ Leucylleucine [periplasm]

44. Maltohexaose transport via diffusion (extracellular to periplasm) irreversible (MALTHXtexi)
   Maltohexaose [extracellular space] → Maltohexaose [periplasm]
   Genes: ODOCAPHA_04421

45. MaltopentaoseMaltotriose transport via diffusion (extracellular to periplasm) irreversible (MALTPTtexi)
   Maltopentaose [extracellular space] → Maltopentaose [periplasm]
   Genes: ODOCAPHA_04421

46. Maltotriose transport via diffusion (extracellular to periplasm) irreversible (MALTTRtexi)
   Maltotriose [extracellular space] → Maltotriose [periplasm]
   Genes: ODOCAPHA_04421

47. MaltotetraoseMaltotriose transport via diffusion (extracellular to periplasm) irreversible (MALTTTRtexi)
   Maltotetraose [extracellular space] → Maltotetraose [periplasm]
   Genes: ODOCAPHA_04421

48. MaltoseMaltotriose transport via diffusion (extracellular to periplasm) irreversible (MALTtexi)
   Maltose [extracellular space] → Maltose [periplasm]
   Genes: ODOCAPHA_04421

49. 1-O-methyl-Beta-D-glucuronate via diffusion (extracellular) (METGLCURtex)
   1-O-methyl-Beta-D-glucuronate [extracellular space] ⇌ 1-O-methyl-Beta-D-glucuronate [periplasm]
   Genes: ODOCAPHA_00332 or ODOCAPHA_00999 or ODOCAPHA_02448 or ODOCAPHA_02806

50. M xylene  outer membrane porin transport (M_Xylt1)
   M-Xylene [extracellular space] ⇌ M-Xylene [periplasm]

51. Nitrogen exchange, diffusion (extra-organism to periplasm) (N2tex)
   Nitrogen [extracellular space] ⇌ Nitrogen [periplasm]
   Genes: ODOCAPHA_01611 or ODOCAPHA_04552

52. Octadecanoate transport via facilitated irreversible diffusion (extracellular to periplasm) (OCDCAtexi)
   Octadecanoate (n-C18:0) [extracellular space] → Octadecanoate (n-C18:0) [periplasm]
   Genes: ODOCAPHA_02561

53. Octadecenoate (n-C18:1) transport via facilitated irreversible diffusion (extracellular to periplasm) (OCDCEAtexi)
   Octadecenoate (n-C18:1) [extracellular space] → Octadecenoate (n-C18:1) [periplasm]
   Genes: ODOCAPHA_02561

54. Oxalate:Formate antiporter (extracellular to periplasm) (OXFOtex)
   Oxalate [extracellular space] ⇌ Oxalate [periplasm]
   Genes: ODOCAPHA_01611 or ODOCAPHA_04552

55. Propanol transport via diffusion (extracellular to periplasm) (PPOHtex)
   1-Propanol [extracellular space] ⇌ 1-Propanol [periplasm]
   Genes: ODOCAPHA_01611 or ODOCAPHA_04552

56. Pentanoate transport via diffusion (extracellular to periplasm) (PTAtex)
   Pentanoate [extracellular space] ⇌ Pentanoate [periplasm]
   Genes: ODOCAPHA_01611 or ODOCAPHA_04552

57. P xylene  outer membrane porin transport (P_Xylt1)
   P-methyltoluene [extracellular space] ⇌ P-methyltoluene [periplasm]

58. R 3 Hydroxy acid transport diffusion C101  extracellular to periplasm (RHA101tex)
   3 Hydroxy 4Z decenic acid [periplasm] ⇌ 3 Hydroxy 4Z decenic acid [extracellular space]

59. Salmochelin S4 Fe III transport via ton system extracellular (SALCHS4FEtonex)
   H+ [periplasm] + Salmochelin-S4-Fe-III [extracellular space] → H+ [cytosol] + Salmochelin-S4-Fe-III [periplasm]
   Genes: (ODOCAPHA_02902 and ODOCAPHA_02954 and ODOCAPHA_02955) or (ODOCAPHA_01343 and ODOCAPHA_02902 and ODOCAPHA_02954 and ODOCAPHA_02955) or (ODOCAPHA_02382 and ODOCAPHA_02902 and ODOCAPHA_02954 and ODOCAPHA_02955)

60. Siroheme ton dependend transport system  extracellular to periplasm (SHEMEtonex)
   H+ [periplasm] + Siroheme [extracellular space] → H+ [cytosol] + Siroheme [periplasm]
   Genes: ODOCAPHA_00089 and ODOCAPHA_00090 and ODOCAPHA_00777

61. Trinitrotoluene transport via diffusion  extracellular to periplasm  irreversible (TNTtex)
   2 4 6 Trinitrotoluene [extracellular space] → 2 4 6 Trinitrotoluene [periplasm]

62. Toluene  outer membrane porin transport (TOLtex)
   Toluene [extracellular space] ⇌ Toluene [periplasm]
   Genes: ODOCAPHA_01611 or ODOCAPHA_04552

63. Tetradecanoate transport via facilitated irreversible diffusion (extracellular to periplasm) (TTDCAtexi)
   Tetradecanoate (n-C14:0) [extracellular space] → Tetradecanoate (n-C14:0) [periplasm]
   Genes: ODOCAPHA_02561

64. Tetradecenoate transport via facilitated irreversible diffusion (extracellular to periplasm) (TTDCEAtexi)
   Tetradecenoate (n-C14:1) [extracellular space] → Tetradecenoate (n-C14:1) [periplasm]
   Genes: ODOCAPHA_02561

65. Tetracycline transport via TolC system (TTRCYCtpp)
   H+ [periplasm] + Tetracycline [periplasm] → H+ [cytosol] + Tetracycline [extracellular space]
   Genes: (ODOCAPHA_01221 and ODOCAPHA_01222 and ODOCAPHA_02976) or (ODOCAPHA_01222 and ODOCAPHA_02976 and ODOCAPHA_03805) or (ODOCAPHA_02292 and ODOCAPHA_02294 and ODOCAPHA_02359) or (ODOCAPHA_03148 and ODOCAPHA_03149 and ODOCAPHA_03150)

66. Uridine transport via diffusion (extracellular to periplasm) (URItex)
   Uridine [extracellular space] ⇌ Uridine [periplasm]
   Genes: ODOCAPHA_00393 or ODOCAPHA_01158

67. Vanillin transport via diffusion  extracellular to periplasm (VANLNtex)
   Vanillin [extracellular space] ⇌ Vanillin [periplasm]

68. Vanillate transport via diffusion  extracellular to periplasm (VANLTtex)
   Vanillate [extracellular space] ⇌ Vanillate [periplasm]

69. Novobiocin transport via diffusion (extracellular to periplasm) (NOVBCNtex)
   Novobiocin [extracellular space] ⇌ Novobiocin [periplasm]
   Genes: none (spontaneous)

70. Novobiocin transport via TolC system (NOVBCNtpp)
   H+ [periplasm] + Novobiocin [periplasm] → H+ [cytosol] + Novobiocin [extracellular space]
   Genes: (ODOCAPHA_01221 and ODOCAPHA_01222 and ODOCAPHA_02976) or (ODOCAPHA_01222 and ODOCAPHA_02976 and ODOCAPHA_03805)

71. Protoheme transport irreversible out via diffusion (periplasm to extracellular) (PHEMEtiex)
   Protoheme [periplasm] → Protoheme [extracellular space]

72. Heme ton dependend transport system  extracellular to periplasm (PHEMEtonex)
   H+ [periplasm] + Protoheme [extracellular space] → H+ [cytosol] + Protoheme [periplasm]
   Genes: ODOCAPHA_00089 and ODOCAPHA_00090 and ODOCAPHA_00777

Genes: ODOCAPHA_04421, ODOCAPHA_01611, ODOCAPHA_04552, ODOCAPHA_00332, ODOCAPHA_02184, ODOCAPHA_02448, ODOCAPHA_02710, ODOCAPHA_00393, ODOCAPHA_01158, ODOCAPHA_00999, ODOCAPHA_02806, ODOCAPHA_01221, ODOCAPHA_01222, ODOCAPHA_02976, ODOCAPHA_03805, ODOCAPHA_02292, ODOCAPHA_02294, ODOCAPHA_02359, ODOCAPHA_03148, ODOCAPHA_03149, ODOCAPHA_03150, ODOCAPHA_00089, ODOCAPHA_00090, ODOCAPHA_02561, ODOCAPHA_02738, ODOCAPHA_02902, ODOCAPHA_02954, ODOCAPHA_02955, ODOCAPHA_02382, ODOCAPHA_00179, ODOCAPHA_01343, ODOCAPHA_03408, ODOCAPHA_00777